# Cardiolipin Biosynthesis CL(12:0/18:0/20:1(11Z)/22:1(11Z)) (PW007948)

Organism: Saccharomyces cerevisiae S288C
Source: YMDB

## Proteins
Probable 1-acyl-sn-glycerol-3-phosphate acyltransferase (SLC1, YDL052C, P33333); Glycerol-3-phosphate O-acyltransferase 1 (GPT1, YBL011W, P32784); Glycerol-3-phosphate O-acyltransferase 2 (GPT2, YKR067W, P36148); Lysophospholipid acyltransferase (ALE1, YOR175C, Q08548); CDP-diacylglycerol--glycerol-3-phosphate 3-phosphatidyltransferase (PGS1, YCL004W, P25578); Phosphatidate cytidylyltransferase (CDS1, YBR029C, P38221); Cardiolipin synthase (CRD1, YDL142C, Q07560); Lipase 5 (TGL5, YOR081C, Q12043); Lipase 4 (TGL4, YKR089C, P36165); Phosphatidylglycerophosphatase GEP4, mitochondrial (GEP4, YHR100C, P38812); Taz1p (N1NWI7); Cld1p (N1P9W4); Mitochondrial distribution and morphology protein 35 (MDM35, YKL053C-A, O60200); Mitochondrial distribution and morphology protein 10 (MDM10, YAL010C, P18409); Maintenance of mitochondrial morphology protein 1 (MMM1, YLL006W, P41800); Mitochondrial distribution and morphology protein 34 (MDM34, YGL219C, P53083); Phosphatidate cytidylyltransferase, mitochondrial (TAM41, YGR046W, P53230); Protein UPS1, mitochondrial (UPS1, YLR193C, Q05776); Lysophosphatidic acid:oleoyl-CoA acyltransferase 1 (LOA1, YPR139C, Q06508); Mitochondrial distribution and morphology protein 12 (MDM12, YOL009C, Q92328)

## Metabolites
Coenzyme A; Glycerol 3-phosphate; Pyrophosphate; LPA(16:0/0:0); Cytidine triphosphate; Palmityl-CoA; Dihydroxyacetone phosphate; Cytidine monophosphate; NADPH; NADP; hexadec-2-enoyl-CoA; palmitoyl-CoA; hydron; water; phosphate; PA(16:0/16:1(9Z)); CL(12:0/18:0/20:1(11Z)/22:1(11Z)); 1-MLCL(0:0/16:0/16:0/16:0); 2-MLCL(16:0/16:0/16:0/0:0); CDP-DG(12:0/18:0); CDP-DG(16:0/16:0); PA(12:0/18:0); PGP(12:0/18:0); PG(12:0/18:0); Glycerone phosphate

## Reactions of these enzymes among the pathway's metabolites
1. PA(12:0/18:0) + Hydrogen Ion + Cytidine triphosphate => Pyrophosphate + CDP-DG(12:0/18:0); enzyme: Phosphatidate cytidylyltransferase (CDS1), Phosphatidate cytidylyltransferase, mitochondrial (TAM41)
2. CDP-DG(12:0/18:0) + Glycerol 3-phosphate => PGP(12:0/18:0) + Hydrogen Ion + Cytidine monophosphate; enzyme: CDP-diacylglycerol--glycerol-3-phosphate 3-phosphatidyltransferase (PGS1)
3. PGP(12:0/18:0) + Water => Phosphate + PG(12:0/18:0); enzyme: Phosphatidylglycerophosphatase GEP4, mitochondrial (GEP4)
4. PG(12:0/18:0) + CDP-DG(16:0/16:0) => Cytidine monophosphate + Hydrogen Ion + CL(12:0/18:0/20:1(11Z)/22:1(11Z)); enzyme: Cardiolipin synthase (CRD1)
5. CL(12:0/18:0/20:1(11Z)/22:1(11Z)) => 1-MLCL(0:0/16:0/16:0/16:0); enzyme: Cld1p (N1P9W4)
6. 2-MLCL(16:0/16:0/16:0/0:0) => CL(12:0/18:0/20:1(11Z)/22:1(11Z)); enzyme: Taz1p (N1NWI7)